Galactose metabolism - Mycoplasmoides genitalium M6320
KEGG pathway mgx00052
Organism: Mycoplasmoides genitalium M6320 (Prokaryotes > Bacteria > Mycoplasmatota > Mycoplasmoides)
Derived from the reference map by orthology, which does not show that the pathway is active here.
Class: Metabolism > Carbohydrate metabolism

## UDP-Galf biosynthesis, UDP-Glc => UDP-Galf (module M01004, complete in this genome)
1. UDP-glucose <=> UDP-alpha-D-galactose (R00291, EC 5.1.3.2). Catalysed by UDP-glucose 4-epimerase: CM1_00675.
2. UDP-alpha-D-galactose <=> UDP-alpha-D-galactofuranose (R00505, EC 5.4.99.9). Catalysed by UDP-galactopyranose mutase: CM1_00775.

## Further reactions
* D-Tagatose 6-phosphate <=> D-Tagatose 1,6-bisphosphate. D-Tagatose 6-phosphate + ATP <=> D-Tagatose 1,6-bisphosphate + ADP (R03236, EC 2.7.1.11). Catalysed by 6-phosphofructokinase 1: CM1_01280.
* D-Tagatose 6-phosphate <=> D-Tagatose 1,6-bisphosphate. CTP + D-Tagatose 6-phosphate <=> CDP + D-Tagatose 1,6-bisphosphate (R03237, EC 2.7.1.11). Catalysed by 6-phosphofructokinase 1: CM1_01280.
* D-Tagatose 6-phosphate <=> D-Tagatose 1,6-bisphosphate. UTP + D-Tagatose 6-phosphate <=> UDP + D-Tagatose 1,6-bisphosphate (R03238, EC 2.7.1.11). Catalysed by 6-phosphofructokinase 1: CM1_01280.
* D-Tagatose 6-phosphate <=> D-Tagatose 1,6-bisphosphate. ITP + D-Tagatose 6-phosphate <=> IDP + D-Tagatose 1,6-bisphosphate (R03239, EC 2.7.1.11). Catalysed by 6-phosphofructokinase 1: CM1_01280.
* D-Glucose 1-phosphate <=> UDP-glucose. UTP + D-Glucose 1-phosphate <=> Diphosphate + UDP-glucose (R00289, EC 2.7.7.9). Catalysed by UTP--glucose-1-phosphate uridylyltransferase: CM1_02705.

## Modules complete in this genome
* UDP-Galf biosynthesis, UDP-Glc => UDP-Galf (M01004)
